One subsystem of AGORA2 Bacteroides sp 20 3, a genome-scale metabolic model of Bacteroides sp 20 3, version 2.01: 10 reactions and 10 genes.

- L-Aspartate 4-semialdehyde + Pyruvate ⇌ 4-hydroxy-tetrahydrodipicolinate + Water + proton in the cytosol. 4-hydroxy-tetrahydrodipicolinate synthase, encoded by 469591.4.2991.peg.
- 4-hydroxy-tetrahydrodipicolinate + proton + Nicotinamide adenine dinucleotide - reduced ⇌ Water + Nicotinamide adenine dinucleotide + 2,3,4,5-Tetrahydrodipicolinate in the cytosol. 4-hydroxy-tetrahydrodipicolinate reductase, encoded by 469591.4.1044.peg.
- LL-2,6-Diaminoheptanedioate + 2-Oxoglutarate ⇌ L-glutamate + Water + proton + 2,3,4,5-Tetrahydrodipicolinate in the cytosol. L,L-diaminopimelate aminotransferase (EC 2.6.1.83), encoded by 469591.4.4339.peg.
- 2-Oxoglutarate + N-Succinyl-LL-2,6-diaminoheptanedioate ⇌ L-glutamate + N-Succinyl-2-L-amino-6-oxoheptanedioate in the cytosol. succinyldiaminopimelate transaminase (EC 2.6.1.17), encoded by 469591.4.3492.peg.
- Water + N6-Acetyl-LL-2,6-diaminoheptanedioate ⇌ LL-2,6-Diaminoheptanedioate + Acetate in the cytosol. N-acetyl-L,L-diaminopimelate deacetylase (EC 3.5.1.47), encoded by 469591.4.1263_17.peg.
- LL-2,6-Diaminoheptanedioate ⇌ meso-2,6-Diaminoheptanedioate in the cytosol. diaminopimelate epimerase (EC 5.1.1.7), encoded by 469591.4.632.peg.
- L-Aspartate 4-semialdehyde + Pyruvate → 2,3-Dihydrodipicolinate + 2 Water + proton in the cytosol. dihydrodipicolinate synthase (EC 4.3.3.7), encoded by 469591.4.peg.2991.
- 2,3-Dihydrodipicolinate + proton + Nicotinamide adenine dinucleotide phosphate - reduced → Nicotinamide adenine dinucleotide phosphate + 2,3,4,5-Tetrahydrodipicolinate in the cytosol. dihydrodipicolinate reductase (NADPH) (EC 1.3.1.26), encoded by 469591.4.peg.1044.
- L-2-Amino-6-oxopimelate → Water + proton + 2,3,4,5-Tetrahydrodipicolinate in the cytosol. L-2-Amino-6-oxopimelate conversion to 2,3,4,5-Tetrahydrodipicolinate (spontaneous), encoded by 469591.4.1262_12.peg.
- L-lysine ⇌ (3S)-3,6-Diaminohexanoate in the cytosol. Lysine 2,3-aminomutase (EC 5.4.3.2), encoded by 469591.4.peg.3181.

Subsystem: Lysine metabolism